Lactobacillus salivarius strain KLF005 (Tjmoutinho/Lactobacillus): Reactions with no subsystem (part 2 of 2)
Organism: Ligilactobacillus salivarius
279 reactions and 211 genes.

- D-mannose-6-phosphate <=> D-fructose-6-phosphate in the cytosol. D-mannose-6-phosphate aldose-ketose-isomerase (EC 5.3.1.8), encoded by 1624__SBML_DOTYSBML_DOT__peg_._1610.
- D-glucose-6-phosphate <=> D-fructose-6-phosphate in the cytosol. D-glucose-6-phosphate aldose-ketose-isomerase (EC 5.3.1.9), encoded by 1624__SBML_DOTYSBML_DOT__peg_._1904.
- H2O + GA1 <=> Galactose + GA2 in the cytosol. Gal-beta1->3GalNAc-beta1->4Gal-beta1->4Glc-beta1->1'Cer galactohydrolase (EC 3.2.1.23), encoded by 1624__SBML_DOTYSBML_DOT__peg_._799.
- ATP + Nucleoside phosphate <=> ADP + NDP in the cytosol. ATP:nucleoside-phosphate phosphotransferase (EC 2.7.4.4), encoded by 1624__SBML_DOTYSBML_DOT__peg_._1973.
- 24 ATP + 24 D-Alanine + Myristoyllipoteichoic acid (n=24), linked, unsubstituted => 24 PPi + 24 AMP + 50 H+ + Myristoyllipoteichoic acid (n=24), linked, D-alanine substituted in the cytosol. myristoyl-lipoteichoic acid synthesis (n=24), unlinked, D-alanine substituted, encoded by 1624__SBML_DOTYSBML_DOT__peg_._1500.
- L-Serine + Homocysteine <=> H2O + Cystathionine in the cytosol. L-Serine hydro-lyase (adding homocysteine) (EC 4.2.1.22), encoded by (1624__SBML_DOTYSBML_DOT__peg_._1248 or 1624__SBML_DOTYSBML_DOT__peg_._1249) or (1624__SBML_DOTYSBML_DOT__peg_._1248 or 1624__SBML_DOTYSBML_DOT__peg_._1249).
- ATP + 1,2-Diacyl-sn-glycerol ditetradec-7-enoyl <=> ADP + 1,2-ditetradec-7-enoyl-sn-glycerol 3-phosphate in the cytosol. diacylglycerol kinase (n-C14:1) (EC 2.7.1.107), encoded by 1624__SBML_DOTYSBML_DOT__peg_._1493.
- CTP + 1,2-ditetradec-7-enoyl-sn-glycerol 3-phosphate <=> PPi + H+ + CDP-1,2-ditetradec-7-enoylglycerol in the cytosol. CDP-diacylglycerol synthetase (n-C14:1) (EC 2.7.7.41), encoded by 1624__SBML_DOTYSBML_DOT__peg_._266.
- H2S2O3 + O-Acetyl-L-serine + trdrd => Acetate + H+ + Sulfite + L-Cysteine + trdox in the cytosol. O3-acetyl-L-serine:thiosulfate 2-amino-2-carboxyethyltransferase (reducing, L-cysteine-forming) (EC 2.5.1.47, 2.5.1.49), encoded by 1624__SBML_DOTYSBML_DOT__peg_._1659.
- NADP + Thiomorpholine 3-carboxylate <=> NADPH + H+ + 3,4-Dehydrothiomorpholine-3-carboxylate in the cytosol. thiomorpholine-3-carboxylate:NADP+ 5,6-oxidoreductase (EC 1.5.1.25), encoded by 1624__SBML_DOTYSBML_DOT__peg_._922 or 1624__SBML_DOTYSBML_DOT__peg_._923.
- NAD + Thiomorpholine 3-carboxylate <=> NADH + H+ + 3,4-Dehydrothiomorpholine-3-carboxylate in the cytosol. thiomorpholine-3-carboxylate:NAD+ 5,6-oxidoreductase (EC 1.5.1.25), encoded by 1624__SBML_DOTYSBML_DOT__peg_._922 or 1624__SBML_DOTYSBML_DOT__peg_._923.
- NADH + H+ + 2-Demethylmenaquinone 8 => NAD + 2-Demethylmenaquinol 8 in the cytosol. quinone reductase (EC 1.6.5.2, 1.6.5.3), encoded by 1624__SBML_DOTYSBML_DOT__peg_._1545 or 1624__SBML_DOTYSBML_DOT__peg_._1546 or 1624__SBML_DOTYSBML_DOT__peg_._2160 or 1624__SBML_DOTYSBML_DOT__peg_._852.
- CMP-N-acetylneuraminate + GD1a <=> CMP + H+ + GT1b in the cytosol. rxn03185 (EC 2.4.99.8), encoded by 1624__SBML_DOTYSBML_DOT__peg_._777.
- NAD + (R)-Mandelate <=> NADH + H+ + Benzoylformate in the cytosol. rxn02687 (EC 1.1.1.379, 1.2.1.-), encoded by 1624__SBML_DOTYSBML_DOT__peg_._142.
- ATP + Volemulose <=> ADP + Sedoheptulose 1-phosphate in the cytosol. ATP:sedoheptulose 1-phosphotransferase (EC 2.7.1.3), encoded by 1624__SBML_DOTYSBML_DOT__peg_._2094.
- NADH + 2 H+ + Riboflavin <=> NAD + Reduced riboflavin in the cytosol. reduced-riboflavin:NAD+ oxidoreductase (EC 1.5.1.30, 1.5.1.41), encoded by 1624__SBML_DOTYSBML_DOT__peg_._780.
- H+ + ALCTT => CO2 + ACTN in the cytosol. 2-Acetolactate carboxy-lyase (EC 4.1.1.5), encoded by 1624__SBML_DOTYSBML_DOT__peg_._1708.
- NAD + TTP <=> NADP + H+ + dTDP in the cytosol. NAD kinase (dTTP) (EC 2.7.1.23), encoded by 1624__SBML_DOTYSBML_DOT__peg_._38.
- H2O + gly-pro-L => Glycine + L-Proline in the cytosol. methionyl aminopeptidase, encoded by 1624__SBML_DOTYSBML_DOT__peg_._1795 or 1624__SBML_DOTYSBML_DOT__peg_._1429.
- L-Lactate + Ubiquinone-8 => Pyruvate + Ubiquinol-8 in the cytosol. lactate oxidation (EC 1.1.2.3), encoded by 1624__SBML_DOTYSBML_DOT__peg_._1269 or 1624__SBML_DOTYSBML_DOT__peg_._1565 or 1624__SBML_DOTYSBML_DOT__peg_._1932.
- TPP + ALCTT <=> Pyruvate + 2-Hydroxyethyl-ThPP in the cytosol. 2-Acetolactate pyruvate-lyase (carboxylating) (EC 2.2.1.6), encoded by 1624__SBML_DOTYSBML_DOT__peg_._1709.
- CO2 + Pyruvate + SHCHC => 2-Oxoglutarate + H+ + Isochorismate in the cytosol. menaquinone biosynthesis protein-related (EC 2.5.1.64, 4.1.1.71, 4.1.3.-), no gene assigned.
- ATP + 1,2-Diisopentadecanoyl-sn-glycerol <=> ADP + 1,2-diisopentadecanoyl-sn-glycerol 3-phosphate in the cytosol. isopentadecanoyl-Diacylglycerol kinase (EC 2.7.1.107), encoded by 1624__SBML_DOTYSBML_DOT__peg_._1493.
- CTP + 1,2-diisopentadecanoyl-sn-glycerol 3-phosphate <=> PPi + H+ + CDP-1,2-diisopentadecanoylglycerol in the cytosol. isopentadecanoyl-phosphatidate cytidylyltransferase (EC 2.7.7.41), encoded by 1624__SBML_DOTYSBML_DOT__peg_._266.
- H2O + H+ + Biuret <=> CO2 + NH3 + Urea in the cytosol. Biuret amidohydrolase (EC 3.5.1.84), encoded by 1624__SBML_DOTYSBML_DOT__peg_._1933 or 1624__SBML_DOTYSBML_DOT__peg_._811.
- ATP + 1,2-Diacyl-sn-glycerol dioctadec-11-enoyl <=> ADP + 1,2-dioctadec-11-enoyl-sn-glycerol 3-phosphate in the cytosol. diacylglycerol kinase (n-C18:1) (EC 2.7.1.107), encoded by 1624__SBML_DOTYSBML_DOT__peg_._1493.
- CTP + 1,2-dioctadec-11-enoyl-sn-glycerol 3-phosphate <=> PPi + H+ + CDP-1,2-dioctadec-11-enoylglycerol in the cytosol. CDP-diacylglycerol synthetase (n-C18:1) (EC 2.7.7.41), encoded by 1624__SBML_DOTYSBML_DOT__peg_._266.
- ATP + 1,2-Diacyl-sn-glycerol dihexadecanoyl <=> ADP + 1,2-dihexadecanoyl-sn-glycerol 3-phosphate in the cytosol. diacylglycerol kinase (n-C16:0) (EC 2.7.1.107), encoded by 1624__SBML_DOTYSBML_DOT__peg_._1493.
- CTP + 1,2-dihexadecanoyl-sn-glycerol 3-phosphate <=> PPi + H+ + CDP-1,2-dihexadecanoylglycerol in the cytosol. CDP-diacylglycerol synthetase (n-C16:0) (EC 2.7.7.41), encoded by 1624__SBML_DOTYSBML_DOT__peg_._266.
- 24 ATP + 24 D-Alanine + Isopentadecanoyllipoteichoic acid (n=24), linked, unsubstituted => 24 PPi + 24 AMP + 48 H+ + Isopentadecanoyllipoteichoic acid (n=24), linked, D-alanine substituted in the cytosol. isopentadecanoyl-lipoteichoic acid synthesis (n=24), unlinked, D-alanine substituted, encoded by 1624__SBML_DOTYSBML_DOT__peg_._1500.
- NADH + H+ + 14-methyl-trans-pentadec-2-enoyl-ACP => NAD + 14-methyl-pentadecanoyl-ACP in the cytosol. 14-methyl-trans-pentadec-2-enoyl-ACP:NAD+ oxidoreductase (A-specific) (EC 1.3.1.0), encoded by 1624__SBML_DOTYSBML_DOT__peg_._1680.
- ATP + NH3 + Undecaprenyl-diphospho-N-acetylmuramoyl-(N-acetylglucosamine)-L-alanyl-D-glutamyl-L-lysyl-D-alanyl-D-alanine => ADP + Phosphate + H+ + Undecaprenyl-diphospho-N-acetylmuramoyl-(N-acetylglucosamine)-L-alanyl-D-glutaminyl-L-lysyl-D-alanyl-D-alanine in the cytosol. Undecaprenyl-diphospho-N-acetylmuramoyl-(N-acetylglucosamine)- (EC 6.3.1.2), encoded by 1624__SBML_DOTYSBML_DOT__peg_._756.
- NADH + H+ + 10-methyl-trans-undec-2-enoyl-ACP => NAD + 10-methyl-undecanoyl-ACP in the cytosol. 10-methyl-trans-undec-2-enoyl-ACP:NAD+ oxidoreductase (A-specific) (EC 1.3.1.0), encoded by 1624__SBML_DOTYSBML_DOT__peg_._1680.
- Malonyl-acyl-carrierprotein- + 10-methyl-undecanoyl-ACP => CO2 + ACP + 12-methyl-3-oxo-tridecanoyl-ACP in the cytosol. 10-methyl-undecanoyl-ACP:malonyl-[acyl-carrier-protein] C-acyltransferase (decarboxylating) (EC 2.3.1.0), encoded by (1624__SBML_DOTYSBML_DOT__peg_._1690 or 1624__SBML_DOTYSBML_DOT__peg_._822) and 1624__SBML_DOTYSBML_DOT__peg_._1686.
- NADH + H+ + 6-methyl-trans-hept-2-enoyl-ACP => NAD + 6-methyl-heptanoyl-ACP in the cytosol. 6-methyl-trans-hept-2-enoyl-ACP:NAD+ oxidoreductase (A-specific) (EC 1.3.1.0), encoded by 1624__SBML_DOTYSBML_DOT__peg_._1680.
- Malonyl-acyl-carrierprotein- + 6-methyl-heptanoyl-ACP => CO2 + ACP + 8-methyl-3-oxo-nonanoyl-ACP in the cytosol. 6-methyl-heptanoyl-ACP:malonyl-[acyl-carrier-protein] C-acyltransferase (decarboxylating) (EC 2.3.1.0), encoded by (1624__SBML_DOTYSBML_DOT__peg_._1690 or 1624__SBML_DOTYSBML_DOT__peg_._822) and 1624__SBML_DOTYSBML_DOT__peg_._1686.
- H+ + dATP + GMP <=> GDP + dADP in the cytosol. guanylate kinase (GMP:dATP), encoded by 1624__SBML_DOTYSBML_DOT__peg_._1973.
- NAD + 5beta-Cholestane-3alpha,7alpha,26-triol <=> NADH + H+ + 3alpha,7alpha-Dihydroxy-5beta-cholestan-26-al in the cytosol. rxn03282 (EC 1.1.1.1), encoded by 1624__SBML_DOTYSBML_DOT__peg_._1550 or 1624__SBML_DOTYSBML_DOT__peg_._1664 or 1624__SBML_DOTYSBML_DOT__peg_._2092.
- => RNA transcription in the cytosol. RNA transcription, encoded by 1624__SBML_DOTYSBML_DOT__peg_._1027 and 1624__SBML_DOTYSBML_DOT__peg_._1182 and 1624__SBML_DOTYSBML_DOT__peg_._1183 and 1624__SBML_DOTYSBML_DOT__peg_._1231 and 1624__SBML_DOTYSBML_DOT__peg_._1232 and 1624__SBML_DOTYSBML_DOT__peg_._1957 and 1624__SBML_DOTYSBML_DOT__peg_._226 and 1624__SBML_DOTYSBML_DOT__peg_._271 and 1624__SBML_DOTYSBML_DOT__peg_._331.
- alpha-D-Hexose 1-phosphate <=> alpha-D-Hexose 6-phosphate in the cytosol. alpha-D-Hexose 1-phosphate 1,6-phosphomutase (EC 5.4.2.2), encoded by 1624__SBML_DOTYSBML_DOT__peg_._1537.
- Acetyl-CoA + Maltose => CoA + Acetyl-maltose in the cytosol. Acetyl-CoA:maltose O-acetyltransferase (EC 2.3.1.79), encoded by 1624__SBML_DOTYSBML_DOT__peg_._316.
- 24 ATP + 24 D-Alanine + Isotetradecanoyllipoteichoic acid (n=24), linked, unsubstituted => 24 PPi + 24 AMP + 48 H+ + Isotetradecanoyllipoteichoic acid (n=24), linked, D-alanine substituted in the cytosol. isotetradecanoyl-lipoteichoic acid synthesis (n=24), unlinked, D-alanine substituted, encoded by 1624__SBML_DOTYSBML_DOT__peg_._1500.
- H2O + Ala-Leu => L-Alanine + L-Leucine in the cytosol. aminopeptidase (EC 3.4.13.18), encoded by 1624__SBML_DOTYSBML_DOT__peg_._1795 or 1624__SBML_DOTYSBML_DOT__peg_._1429.
- NAD + Secondary alcohol <=> NADH + H+ + Ketone in the cytosol. Secondary_alcohol:NAD+ oxidoreductase (EC 1.1.1.1), encoded by 1624__SBML_DOTYSBML_DOT__peg_._1550 or 1624__SBML_DOTYSBML_DOT__peg_._1664 or 1624__SBML_DOTYSBML_DOT__peg_._2092.
- 24 UDP-glucose + Myristoyllipoteichoic acid (n=24), linked, unsubstituted <=> 24 UDP + Myristoyllipoteichoic acid (n=24), linked, glucose substituted in the cytosol. myristoyl-lipoteichoic acid synthesis (n=24), linked, glucose substituted (EC 2.4.1.52), encoded by 1624__SBML_DOTYSBML_DOT__peg_._1362.
- => Protein biosynthesis in the cytosol. Protein biosynthesis, encoded by (1624__SBML_DOTYSBML_DOT__peg_._1549 or 1624__SBML_DOTYSBML_DOT__peg_._239) and (1624__SBML_DOTYSBML_DOT__peg_._766 or 1624__SBML_DOTYSBML_DOT__peg_._836) and 1624__SBML_DOTYSBML_DOT__peg_._1017 and 1624__SBML_DOTYSBML_DOT__peg_._1019 and 1624__SBML_DOTYSBML_DOT__peg_._1026 and 1624__SBML_DOTYSBML_DOT__peg_._1276 and 1624__SBML_DOTYSBML_DOT__peg_._1281 and 1624__SBML_DOTYSBML_DOT__peg_._1325 and 1624__SBML_DOTYSBML_DOT__peg_._1326 and 1624__SBML_DOTYSBML_DOT__peg_._1327 and 1624__SBML_DOTYSBML_DOT__peg_._1333 and 1624__SBML_DOTYSBML_DOT__peg_._1334 and 1624__SBML_DOTYSBML_DOT__peg_._1336 and 1624__SBML_DOTYSBML_DOT__peg_._1436 and 1624__SBML_DOTYSBML_DOT__peg_._1441 and 1624__SBML_DOTYSBML_DOT__peg_._1471 and 1624__SBML_DOTYSBML_DOT__peg_._1508 and 1624__SBML_DOTYSBML_DOT__peg_._1516 and 1624__SBML_DOTYSBML_DOT__peg_._1599 and 1624__SBML_DOTYSBML_DOT__peg_._1677 and 1624__SBML_DOTYSBML_DOT__peg_._1706 and 1624__SBML_DOTYSBML_DOT__peg_._1729 and 1624__SBML_DOTYSBML_DOT__peg_._1766 and 1624__SBML_DOTYSBML_DOT__peg_._1770 and 1624__SBML_DOTYSBML_DOT__peg_._1944 and 1624__SBML_DOTYSBML_DOT__peg_._1945 and 1624__SBML_DOTYSBML_DOT__peg_._1946 and 1624__SBML_DOTYSBML_DOT__peg_._1952 and 1624__SBML_DOTYSBML_DOT__peg_._1963 and 1624__SBML_DOTYSBML_DOT__peg_._1969 and 1624__SBML_DOTYSBML_DOT__peg_._2010 and 1624__SBML_DOTYSBML_DOT__peg_._2011 and 1624__SBML_DOTYSBML_DOT__peg_._203 and 1624__SBML_DOTYSBML_DOT__peg_._2118 and 1624__SBML_DOTYSBML_DOT__peg_._2120 and 1624__SBML_DOTYSBML_DOT__peg_._219 and 1624__SBML_DOTYSBML_DOT__peg_._220 and 1624__SBML_DOTYSBML_DOT__peg_._225 and 1624__SBML_DOTYSBML_DOT__peg_._227 and 1624__SBML_DOTYSBML_DOT__peg_._228 and 1624__SBML_DOTYSBML_DOT__peg_._229 and 1624__SBML_DOTYSBML_DOT__peg_._233 and 1624__SBML_DOTYSBML_DOT__peg_._234 and 1624__SBML_DOTYSBML_DOT__peg_._235 and 1624__SBML_DOTYSBML_DOT__peg_._236 and 1624__SBML_DOTYSBML_DOT__peg_._237 and 1624__SBML_DOTYSBML_DOT__peg_._238 and 1624__SBML_DOTYSBML_DOT__peg_._240 and 1624__SBML_DOTYSBML_DOT__peg_._241 and 1624__SBML_DOTYSBML_DOT__peg_._242 and 1624__SBML_DOTYSBML_DOT__peg_._243 and 1624__SBML_DOTYSBML_DOT__peg_._244 and 1624__SBML_DOTYSBML_DOT__peg_._245 and 1624__SBML_DOTYSBML_DOT__peg_._246 and 1624__SBML_DOTYSBML_DOT__peg_._247 and 1624__SBML_DOTYSBML_DOT__peg_._248 and 1624__SBML_DOTYSBML_DOT__peg_._249 and 1624__SBML_DOTYSBML_DOT__peg_._250 and 1624__SBML_DOTYSBML_DOT__peg_._251 and 1624__SBML_DOTYSBML_DOT__peg_._252 and 1624__SBML_DOTYSBML_DOT__peg_._253 and 1624__SBML_DOTYSBML_DOT__peg_._328 and 1624__SBML_DOTYSBML_DOT__peg_._329 and 1624__SBML_DOTYSBML_DOT__peg_._445 and 1624__SBML_DOTYSBML_DOT__peg_._457 and 1624__SBML_DOTYSBML_DOT__peg_._480 and 1624__SBML_DOTYSBML_DOT__peg_._481 and 1624__SBML_DOTYSBML_DOT__peg_._522 and 1624__SBML_DOTYSBML_DOT__peg_._523 and 1624__SBML_DOTYSBML_DOT__peg_._831 and 1624__SBML_DOTYSBML_DOT__peg_._832 and 1624__SBML_DOTYSBML_DOT__peg_._840 and 1624__SBML_DOTYSBML_DOT__peg_._841 and 1624__SBML_DOTYSBML_DOT__peg_._976 and 1624__SBML_DOTYSBML_DOT__peg_._999.
- ATP + 1,2-Diisohexadecanoyl-sn-glycerol <=> ADP + 1,2-diisohexadecanoyl-sn-glycerol 3-phosphate in the cytosol. isohexadecanoyl-Diacylglycerol kinase (EC 2.7.1.107), encoded by 1624__SBML_DOTYSBML_DOT__peg_._1493.
- CTP + 1,2-diisohexadecanoyl-sn-glycerol 3-phosphate <=> PPi + H+ + CDP-1,2-diisohexadecanoylglycerol in the cytosol. isohexadecanoyl-phosphatidate cytidylyltransferase (EC 2.7.7.41), encoded by 1624__SBML_DOTYSBML_DOT__peg_._266.
- 24 ATP + 24 D-Alanine + Palmitoyllipoteichoic acid (n=24), linked, unsubstituted => 24 PPi + 24 AMP + 48 H+ + Palmitoyllipoteichoic acid (n=24), linked, D-alanine substituted in the cytosol. palmitoyl-lipoteichoic acid synthesis (n=24), unlinked, D-alanine substituted, encoded by 1624__SBML_DOTYSBML_DOT__peg_._1500.
- 24 ATP + 24 D-Alanine + Isohexadecanoyllipoteichoic acid (n=24), linked, unsubstituted => 24 PPi + 24 AMP + 48 H+ + Isohexadecanoyllipoteichoic acid (n=24), linked, D-alanine substituted in the cytosol. isohexadecanoyl-lipoteichoic acid synthesis (n=24), unlinked, D-alanine substituted, encoded by 1624__SBML_DOTYSBML_DOT__peg_._1500.
- 24 UDP-glucose + Anteisopentadecanoyllipoteichoic acid (n=24), linked, unsubstituted <=> 24 UDP + Anteisopentadecanoyllipoteichoic acid (n=24), linked, glucose substituted in the cytosol. anteisopentadecanoyl-lipoteichoic acid synthesis (n=24), linked, glucose substituted (EC 2.4.1.52), encoded by 1624__SBML_DOTYSBML_DOT__peg_._1362.
- UDP-glucosamine <=> UDP-galactosamine in the cytosol. UDPglucosamine 4-epimerase (EC 5.1.3.16), encoded by 1624__SBML_DOTYSBML_DOT__peg_._1558 or 1624__SBML_DOTYSBML_DOT__peg_._2007 or 1624__SBML_DOTYSBML_DOT__peg_._795 or 1624__SBML_DOTYSBML_DOT__peg_._927.
- H2O + 1,3-Bisphospho-D-glycerate => Phosphate + H+ + 3-Phosphoglycerate in the cytosol. 3-Phospho-D-glyceroyl phosphate phosphohydrolase (EC 3.6.1.7), encoded by 1624__SBML_DOTYSBML_DOT__peg_._788.
- H2O + Arbutin-6P <=> D-glucose-6-phosphate + Quinol in the cytosol. Arbutin 6-phosphate glucohydrolase (EC 3.2.1.86), encoded by 1624__SBML_DOTYSBML_DOT__peg_._1785 or 1624__SBML_DOTYSBML_DOT__peg_._708.
- H2O + Salicin-6P => D-glucose-6-phosphate + Saligenin in the cytosol. 6-phospho-beta-glucosidase, encoded by 1624__SBML_DOTYSBML_DOT__peg_._1785 or 1624__SBML_DOTYSBML_DOT__peg_._708.
- ATP + Phycite <=> ADP + D-Erythritol 4-phosphate in the cytosol. ATP:erythritol 4-phosphotransferase (EC 2.7.1.27), encoded by 1624__SBML_DOTYSBML_DOT__peg_._2135.
- hexadecanoyl-acp + Malonyl-acyl-carrierprotein- => CO2 + ACP + 3-Oxooctodecanoyl-ACP in the cytosol. 3-Oxooctodecanoyl-ACP:malonyl-[acyl-carrier-protein] C-acyltransferase (decarboxylating) (EC 2.3.1.0), encoded by (1624__SBML_DOTYSBML_DOT__peg_._1690 or 1624__SBML_DOTYSBML_DOT__peg_._822) and 1624__SBML_DOTYSBML_DOT__peg_._1686.
- H2O + 5-Hydroxyisourate => CO2 + H+ + (R)-Allantoin in the cytosol. rxn04132, no gene assigned.
- ATP + Viomycin <=> ADP + H+ + O-Phosphoviomycin in the cytosol. ATP:viomycin O-phosphotransferase (EC 2.7.1.103), encoded by 1624__SBML_DOTYSBML_DOT__peg_._1493.
- ATP + 1,2-Dianteisopentadecanoyl-sn-glycerol <=> ADP + 1,2-dianteisopentadecanoyl-sn-glycerol 3-phosphate in the cytosol. anteisopentadecanoyl-Diacylglycerol kinase (EC 2.7.1.107), encoded by 1624__SBML_DOTYSBML_DOT__peg_._1493.
- CTP + 1,2-dianteisopentadecanoyl-sn-glycerol 3-phosphate <=> PPi + H+ + CDP-1,2-dianteisopentadecanoylglycerol in the cytosol. anteisopentadecanoyl-phosphatidate cytidylyltransferase (EC 2.7.7.41), encoded by 1624__SBML_DOTYSBML_DOT__peg_._266.
- 24 ATP + 24 D-Alanine + Anteisopentadecanoyllipoteichoic acid (n=24), linked, unsubstituted => 24 PPi + 24 AMP + 47 H+ + Anteisopentadecanoyllipoteichoic acid (n=24), linked, D-alanine substituted in the cytosol. anteisopentadecanoyl-lipoteichoic acid synthesis (n=24), unlinked, D-alanine substituted, encoded by 1624__SBML_DOTYSBML_DOT__peg_._1500.
- ATP + Protein histidine <=> ADP + H+ + Protein N-pros-phosphohistidine in the cytosol. ATP:protein-L-histidine N(pi)-phosphotransferase (EC 2.7.13.1), encoded by 1624__SBML_DOTYSBML_DOT__peg_._1595 or 1624__SBML_DOTYSBML_DOT__peg_._1903.
- L-Serine + Selenohomocysteine <=> H2O + Selenocystathionine in the cytosol. L-Serine hydro-lyase (adding homocysteine) (EC 4.2.1.22), encoded by 1624__SBML_DOTYSBML_DOT__peg_._1248 or 1624__SBML_DOTYSBML_DOT__peg_._1249.
- 24 UDP-glucose + Isotetradecanoyllipoteichoic acid (n=24), linked, unsubstituted <=> 24 UDP + Isotetradecanoyllipoteichoic acid (n=24), linked, glucose substituted in the cytosol. isotetradecanoyl-lipoteichoic acid synthesis (n=24), linked, glucose substituted (EC 2.4.1.52), encoded by 1624__SBML_DOTYSBML_DOT__peg_._1362.
- CMP-N-acetylneuraminate + GM2 <=> CMP + H+ + GD2 in the cytosol. rxn06750 (EC 2.4.99.8), encoded by 1624__SBML_DOTYSBML_DOT__peg_._777.
- NADH + H+ + 4-methyl-trans-pent-2-enoyl-ACP => NAD + 4-methyl-pentanoyl-ACP in the cytosol. 4-methyl-trans-pent-2-enoyl-ACP:NAD+ oxidoreductase (A-specific) (EC 1.3.1.0), encoded by 1624__SBML_DOTYSBML_DOT__peg_._1680.
- Malonyl-acyl-carrierprotein- + 4-methyl-pentanoyl-ACP => CO2 + ACP + 6-methyl-3-oxo-heptanoyl-ACP in the cytosol. 4-methyl-pentanoyl-ACP:malonyl-[acyl-carrier-protein] C-acyltransferase (decarboxylating) (EC 2.3.1.0), encoded by (1624__SBML_DOTYSBML_DOT__peg_._1690 or 1624__SBML_DOTYSBML_DOT__peg_._822) and 1624__SBML_DOTYSBML_DOT__peg_._1686.
- NADH + H+ + 12-methyl-trans-tridec-2-enoyl-ACP => NAD + 12-methyl-tridecanoyl-ACP in the cytosol. 12-methyl-trans-tridec-2-enoyl-ACP:NAD+ oxidoreductase (A-specific) (EC 1.3.1.0), encoded by 1624__SBML_DOTYSBML_DOT__peg_._1680.
- Malonyl-acyl-carrierprotein- + 12-methyl-tridecanoyl-ACP => CO2 + ACP + 14-methyl-3-oxo-pentadecanoyl-ACP in the cytosol. 12-methyl-tridecanoyl-ACP:malonyl-[acyl-carrier-protein] C-acyltransferase (decarboxylating) (EC 2.3.1.0), encoded by (1624__SBML_DOTYSBML_DOT__peg_._1690 or 1624__SBML_DOTYSBML_DOT__peg_._822) and 1624__SBML_DOTYSBML_DOT__peg_._1686.
- Protein serine <=> [Protein]-D-serine in the cytosol. [Protein]-L-serine epimerase (EC 5.1.1.16), encoded by 1624__SBML_DOTYSBML_DOT__peg_._505.
- CMP-N-acetylneuraminate + alpha-N-Acetylneuraminyl-2,3-beta-D-galactosyl-R <=> CMP + H+ + alpha-N-Acetylneuraminyl-2,8-alpha-N-acetylneuraminyl-2,3-beta-D- galactosyl-R in the cytosol. CMP-N-acetylneuraminate:alpha-N-acetylneuraminyl-2,3-beta-D-galactoside alpha-2,8-N-acetylneuraminyltransferase (EC 2.4.99.8), encoded by 1624__SBML_DOTYSBML_DOT__peg_._777.
- H2O + S-Methyl-3-phospho-1-thio-D-glycerate <=> Phosphate + H+ + S-Methyl-1-thio-D-glycerate in the cytosol. S-Methyl-3-phospho-1-thio-D-glycerate phosphohydrolase (EC 3.1.3.14), encoded by 1624__SBML_DOTYSBML_DOT__peg_._920.
- 24 UDP-glucose + Isohexadecanoyllipoteichoic acid (n=24), linked, unsubstituted <=> 24 UDP + Isohexadecanoyllipoteichoic acid (n=24), linked, glucose substituted in the cytosol. isohexadecanoyl-lipoteichoic acid synthesis (n=24), linked, glucose substituted (EC 2.4.1.52), encoded by 1624__SBML_DOTYSBML_DOT__peg_._1362.
- 3-Lysolecithin <=> 2-Lysolecithin in the cytosol. Lysolecithin 2,3-acylmutase (EC 5.4.1.1), encoded by 1624__SBML_DOTYSBML_DOT__peg_._1857 or 1624__SBML_DOTYSBML_DOT__peg_._2063.
- NAD + 3-Hydroxyisobutyrate <=> NADH + H+ + 3-Oxo-2-methylpropanoate in the cytosol. 3-Hydroxy-2-methylpropanoate:NAD+ oxidoreductase (EC 1.1.1.31), encoded by 1624__SBML_DOTYSBML_DOT__peg_._2162.
- NAD + Dihydrolipoamide <=> NADH + H+ + Lipoamide in the cytosol. Dihydrolipoamide:NAD+ oxidoreductase (EC 1.8.1.4), encoded by 1624__SBML_DOTYSBML_DOT__peg_._2175 or 1624__SBML_DOTYSBML_DOT__peg_._13.
- ATP + 1,2-Diacyl-sn-glycerol didodecanoyl <=> ADP + 1,2-didodecanoyl-sn-glycerol 3-phosphate in the cytosol. diacylglycerol kinase (n-C12:0) (EC 2.7.1.107), encoded by 1624__SBML_DOTYSBML_DOT__peg_._1493.
- CTP + 1,2-didodecanoyl-sn-glycerol 3-phosphate <=> PPi + H+ + CDP-1,2-didodecanoylglycerol in the cytosol. CDP-diacylglycerol synthetase (n-C12:0) (EC 2.7.7.41), encoded by 1624__SBML_DOTYSBML_DOT__peg_._266.
- H2O + cellobiose 6-phoshate => D-Glucose + D-glucose-6-phosphate in the cytosol. 6-phospho-beta-D-glucosyl-(1->4)-D-glucose 6-phosphoglucohydrolase (EC 3.2.1.86), encoded by (1624__SBML_DOTYSBML_DOT__peg_._1785 or 1624__SBML_DOTYSBML_DOT__peg_._708) or (1624__SBML_DOTYSBML_DOT__peg_._1785 or 1624__SBML_DOTYSBML_DOT__peg_._708).
- NADH + H+ + 8-methyl-trans-non-2-enoyl-ACP => NAD + 8-methyl-nonanoyl-ACP in the cytosol. 8-methyl-trans-non-2-enoyl-ACP:NAD+ oxidoreductase (A-specific) (EC 1.3.1.0), encoded by 1624__SBML_DOTYSBML_DOT__peg_._1680.
- Malonyl-acyl-carrierprotein- + 8-methyl-nonanoyl-ACP => CO2 + ACP + 10-methyl-3-oxo-undecanoyl-ACP in the cytosol. 8-methyl-nonanoyl-ACP:malonyl-[acyl-carrier-protein] C-acyltransferase (decarboxylating) (EC 2.3.1.0), encoded by (1624__SBML_DOTYSBML_DOT__peg_._1690 or 1624__SBML_DOTYSBML_DOT__peg_._822) and 1624__SBML_DOTYSBML_DOT__peg_._1686.
- ATP + NH3 + Undecaprenyl-diphospho-N-acetylmuramoyl--N-acetylglucosamine-L-ala-D-glu-meso-2-6-diaminopimeloyl-D-ala-D-ala => ADP + Phosphate + H+ + Undecaprenyl-diphospho-N-acetylmuramoyl-(N-acetylglucosamine)-L-alanyl-D-glutaminyl-meso-2,6-diaminopimeloyl-D-alanyl-D-alanine in the cytosol. Undecaprenyl-diphospho-N-acetylmuramoyl-(N-acetylglucosamine)- (EC 6.3.1.2), encoded by 1624__SBML_DOTYSBML_DOT__peg_._756.
- AMP + Triphosphate <=> ADP + PPi in the cytosol. adenylate kinase (Inorganic triphosphate), encoded by 1624__SBML_DOTYSBML_DOT__peg_._231.
- H2O + 5-Hydroxyisourate => CO2 + H+ + Allantoin in the cytosol. rxn04133, no gene assigned.
- DOC <=> 20-Hydroxy-3-oxopregn-4-en-21-al in the cytosol. 11-Deoxycorticosterone ketol-isomerase (EC 5.3.1.21), encoded by 1624__SBML_DOTYSBML_DOT__peg_._1554.
- H2O + Acetamide => NH3 + Acetate in the cytosol. Acetamide amidohydrolase (EC 3.5.1.4), encoded by 1624__SBML_DOTYSBML_DOT__peg_._1584.
- H2O2 + trdrd => 2 H2O + trdox in the cytosol. hydrogen peroxide reductase (thioredoxin) (EC 1.11.1.-), encoded by Thioredoxin or Thioredoxin.
- NADH + H+ + trans-Octodec-2-enoyl-ACP => NAD + Octodecanoyl-ACP in the cytosol. trans-Octodec-2-enoyl-ACP:NAD+ oxidoreductase (A-specific) (EC 1.3.1.0), encoded by 1624__SBML_DOTYSBML_DOT__peg_._1680.
- ATP + 1,2-Diisotetradecanoyl-sn-glycerol <=> ADP + 1,2-diisotetradecanoyl-sn-glycerol 3-phosphate in the cytosol. isotetradecanoyl-Diacylglycerol kinase (EC 2.7.1.107), encoded by 1624__SBML_DOTYSBML_DOT__peg_._1493.
- CTP + 1,2-diisotetradecanoyl-sn-glycerol 3-phosphate <=> PPi + H+ + CDP-1,2-diisotetradecanoylglycerol in the cytosol. isotetradecanoyl-phosphatidate cytidylyltransferase (EC 2.7.7.41), encoded by 1624__SBML_DOTYSBML_DOT__peg_._266.
- CMP-N-acetylneuraminate + GM1 <=> CMP + H+ + GD1b in the cytosol. rxn06759 (EC 2.4.99.8), encoded by 1624__SBML_DOTYSBML_DOT__peg_._777.
- ATP + 1,2-Diacyl-sn-glycerol ditetradecanoyl <=> ADP + 1,2-ditetradecanoyl-sn-glycerol 3-phosphate in the cytosol. diacylglycerol kinase (n-C14:0) (EC 2.7.1.107), encoded by 1624__SBML_DOTYSBML_DOT__peg_._1493.
- CTP + 1,2-ditetradecanoyl-sn-glycerol 3-phosphate <=> PPi + H+ + CDP-1,2-ditetradecanoylglycerol in the cytosol. CDP-diacylglycerol synthetase (n-C14:0) (EC 2.7.7.41), encoded by 1624__SBML_DOTYSBML_DOT__peg_._266.
- 2-Dehydropantoate <=> Formaldehyde + 3-Methyl-2-oxobutanoate in the cytosol. 2-dehydropantoate formaldehyde-lyase (3-methyl-2-oxobutanoate-forming) (EC 2.1.2.11, 4.1.2.12), encoded by 1624__SBML_DOTYSBML_DOT__peg_._1486.
- NAD + Formaldehyde + Mycothiol <=> NADH + H+ + S-Formylmycothiol in the cytosol. formaldehyde:NAD+ oxidoreductase (mycothiol-formylating) (EC 1.2.1.-, 1.2.1.66), encoded by 1624__SBML_DOTYSBML_DOT__peg_._142.
- ATP + 1,2-Diacyl-sn-glycerol dihexadec-9-enoyl <=> ADP + 1,2-dihexadec-9-enoyl-sn-glycerol 3-phosphate in the cytosol. diacylglycerol kinase (n-C16:1) (EC 2.7.1.107), encoded by 1624__SBML_DOTYSBML_DOT__peg_._1493.
- CTP + 1,2-dihexadec-9-enoyl-sn-glycerol 3-phosphate <=> PPi + H+ + CDP-1,2-dihexadec-9-enoylglycerol in the cytosol. CDP-diacylglycerol synthetase (n-C16:1) (EC 2.7.7.41), encoded by 1624__SBML_DOTYSBML_DOT__peg_._266.
- O2 + 2-Octaprenyl-6-methoxyphenol => H2O + 2-Octaprenyl-6-methoxy-1,4-benzoquinone in the cytosol. 2-octaprenyl-6-methoxyphenol hydroxylase, no gene assigned.
- H+ + ocdca + Glycerophosphoglycerol => H2O + 1-Acyl-sn-glycero-3-phosphoglycerol octadecanoyl in the cytosol. Lysophospholipase L1 (2-acylglycerophosphoglycerol, n-C18:0) (periplasm) (EC 3.1.1.5), no gene assigned.
- H+ + ocdca + 1-Acyl-sn-glycero-3-phosphoglycerol octadecanoyl => H2O + Phosphatidylglycerol dioctadecanoyl in the cytosol. Phospholipase A2 (phosphatidylglycerol, n-C18:0) (periplasm) (EC 3.1.1.4), no gene assigned.
- 2 Phosphatidylglycerol dioctadecanoyl => Glycerol + Stearoylcardiolipin (B. subtilis) in the cytosol. stearoyl-cardiolipin synthase, no gene assigned.
- UDP-glucose + 1,2-Diisoheptadecanoyl-sn-glycerol => UDP + Monoglucosyl-1,2 diisoheptadecanoylglycerol in the cytosol. isoheptadecanoyl-UDP-glucosyltransferase (monoglucosyl), no gene assigned.
- UDP-glucose + Monoglucosyl-1,2 diisoheptadecanoylglycerol => UDP + Diglucosyl-1,2 diisoheptadecanoylglycerol in the cytosol. isoheptadecanoyl-UDP-glucosyltransferase (diglucosyl), no gene assigned.
- 24 CDPglycerol + Diglucosyl-1,2 diisoheptadecanoylglycerol => 24 CMP + 24 H+ + Isoheptadecanoyllipoteichoic acid (n=24), linked, unsubstituted in the cytosol. isoheptadecanoyl-lipoteichoic acid synthesis (n=24), linked, unsubstituted (EC 2.7.8.12), no gene assigned.
- 24 UDP-glucose + Isoheptadecanoyllipoteichoic acid (n=24), linked, unsubstituted <=> 24 UDP + Isoheptadecanoyllipoteichoic acid (n=24), linked, glucose substituted in the cytosol. isoheptadecanoyl-lipoteichoic acid synthesis (n=24), linked, glucose substituted (EC 2.4.1.52), encoded by 1624__SBML_DOTYSBML_DOT__peg_._1362.
- 24 ATP + 24 D-Alanine + Isoheptadecanoyllipoteichoic acid (n=24), linked, unsubstituted => 24 PPi + 24 AMP + 48 H+ + Isoheptadecanoyllipoteichoic acid (n=24), linked, D-alanine substituted in the cytosol. isoheptadecanoyl-lipoteichoic acid synthesis (n=24), unlinked, D-alanine substituted, encoded by 1624__SBML_DOTYSBML_DOT__peg_._1500.
- 24 UDP-N-acetylglucosamine + Isoheptadecanoyllipoteichoic acid (n=24), linked, unsubstituted => 24 UDP + Isoheptadecanoyllipoteichoic acid (n=24), linked, N-acetyl-D-glucosamine in the cytosol. isoheptadecanoyl-lipoteichoic acid synthesis (n=24), linked, N-acetylglucosamine substituted (EC 2.7.8.-), no gene assigned.
- 45 CDPglycerol + N-Acetyl-beta-D-mannosaminyl-1,4-N-acetyl-D- glucosaminyldiphosphoundecaprenol => 45 CMP + 45 H+ + Prenol-45n teichoic acid in the cytosol. CDP-glycerol:poly(glycerophosphate) glycerophosphotransferase (EC 2.7.8.12), no gene assigned.
- 45 UDP-glucose + Prenol-45n teichoic acid <=> 45 UDP + Prenol-45n teichoic acid-glucose substituted in the cytosol. Poly(glycerol-phosphate) alpha-glucosyltransferase (EC 2.4.1.52), encoded by 1624__SBML_DOTYSBML_DOT__peg_._1362.
- 45 ATP + 45 D-Alanine + Prenol-45n teichoic acid => 45 PPi + 45 AMP + 90 H+ + Prenol-45n teichoic acid-alanine substituted in the cytosol. D-alanine-poly(phosphoribitol) ligase (EC 6.1.1.13), encoded by (1624__SBML_DOTYSBML_DOT__peg_._1235 or 1624__SBML_DOTYSBML_DOT__peg_._1498) and 1624__SBML_DOTYSBML_DOT__peg_._1497 and 1624__SBML_DOTYSBML_DOT__peg_._1500.
- H2O + Adenosine 3-5-bisphosphate => Phosphate + AMP in the cytosol. Adenosine 3',5'-bisphosphate 3'-phosphohydrolase (EC 3.1.3.7), no gene assigned.
- H2O + 30 UDP-glucose + 30 UDP-N-acetyl-D-galactosamine => 30 UDP + 30 H+ + 30 UMP + tcam in the cytosol. TECA4S, no gene assigned.
- H+ + Glycerophosphoethanolamine + ocdca => H2O + 2-Acyl-sn-glycero-3-phosphoethanolamine (n-C18:0) in the cytosol. Lysophospholipase L2 (2-acylglycerophosphoethanolamine, n-C18:0) (EC 3.1.1.5), no gene assigned.
- H+ + ocdca + 2-Acyl-sn-glycero-3-phosphoethanolamine (n-C18:0) => H2O + phosphatidylethanolamine dioctadecanoyl in the cytosol. Phospholipase A1 (phosphatidylethanolamine, n-C18:0) (periplasm) (EC 3.1.1.32), no gene assigned.
- O2 + 2 2-Octaprenylphenol => 2 2-Octaprenyl-6-hydroxyphenol in the cytosol. 2-octaprenylphenol hydroxylase, no gene assigned.
- UDP-glucose + 1,2-Dianteisoheptadecanoyl-sn-glycerol => UDP + Monoglucosyl-1,2 dianteisoheptadecanoylglycerol in the cytosol. anteisoheptadecanoyl-UDP-glucosyltransferase (monoglucosyl), no gene assigned.
- UDP-glucose + Monoglucosyl-1,2 dianteisoheptadecanoylglycerol => UDP + Diglucosyl-1,2 dianteisoheptadecanoylglycerol in the cytosol. anteisoheptadecanoyl-UDP-glucosyltransferase (diglucosyl), no gene assigned.
- 24 CDPglycerol + Diglucosyl-1,2 dianteisoheptadecanoylglycerol => 24 CMP + 24 H+ + Anteisoheptadecanoyllipoteichoic acid (n=24), linked, unsubstituted in the cytosol. anteisoheptadecanoyl-lipoteichoic acid synthesis (n=24), linked, unsubstituted (EC 2.7.8.12), no gene assigned.
- 24 UDP-glucose + Anteisoheptadecanoyllipoteichoic acid (n=24), linked, unsubstituted <=> 24 UDP + Anteisoheptadecanoyllipoteichoic acid (n=24), linked, glucose substituted in the cytosol. anteisoheptadecanoyl-lipoteichoic acid synthesis (n=24), linked, glucose substituted (EC 2.4.1.52), encoded by 1624__SBML_DOTYSBML_DOT__peg_._1362.
- 24 ATP + 24 D-Alanine + Anteisoheptadecanoyllipoteichoic acid (n=24), linked, unsubstituted => 24 PPi + 24 AMP + 48 H+ + Anteisoheptadecanoyllipoteichoic acid (n=24), linked, D-alanine substituted in the cytosol. anteisoheptadecanoyl-lipoteichoic acid synthesis (n=24), unlinked, D-alanine substituted, encoded by 1624__SBML_DOTYSBML_DOT__peg_._1500.
- 24 UDP-N-acetylglucosamine + Anteisoheptadecanoyllipoteichoic acid (n=24), linked, unsubstituted => 24 UDP + Anteisoheptadecanoyllipoteichoic acid (n=24), linked, N-acetyl-D-glucosamine in the cytosol. anteisoheptadecanoyl-lipoteichoic acid synthesis (n=24), linked, N-acetylglucosamine substituted (EC 2.7.8.-), no gene assigned.
- UDP-glucose + 1,2-Diacyl-sn-glycerol dioctadecanoyl => UDP + Monoglucosyl-1,2 distearoylglycerol in the cytosol. stearoyl-UDP-glucosyltransferase (monoglucosyl), no gene assigned.
- UDP-glucose + Monoglucosyl-1,2 distearoylglycerol => UDP + Diglucosyl-1,2 distearoylglycerol in the cytosol. stearoyl-UDP-glucosyltransferase (diglucosyl), no gene assigned.
- 24 CDPglycerol + Diglucosyl-1,2 distearoylglycerol => 24 CMP + 24 H+ + Stearoyllipoteichoic acid (n=24), linked, unsubstituted in the cytosol. stearoyl-lipoteichoic acid synthesis (n=24), linked, unsubstituted (EC 2.7.8.12), no gene assigned.
- 24 UDP-glucose + Stearoyllipoteichoic acid (n=24), linked, unsubstituted <=> 24 UDP + Stearoyllipoteichoic acid (n=24), linked, glucose substituted in the cytosol. stearoyl-lipoteichoic acid synthesis (n=24), linked, glucose substituted (EC 2.4.1.52), encoded by 1624__SBML_DOTYSBML_DOT__peg_._1362.
- 24 ATP + 24 D-Alanine + Stearoyllipoteichoic acid (n=24), linked, unsubstituted => 24 PPi + 24 AMP + 48 H+ + Stearoyllipoteichoic acid (n=24), linked, D-alanine substituted in the cytosol. stearoyl-lipoteichoic acid synthesis (n=24), unlinked, D-alanine substituted, encoded by 1624__SBML_DOTYSBML_DOT__peg_._1500.
- 24 UDP-N-acetylglucosamine + Stearoyllipoteichoic acid (n=24), linked, unsubstituted => 24 UDP + Stearoyllipoteichoic acid (n=24), linked, N-acetyl-D-glucosamine in the cytosol. stearoyl-lipoteichoic acid synthesis (n=24), linked, N-acetylglucosamine substituted (EC 2.7.8.-), no gene assigned.
- ATP + H2CO3 + Holo-[carboxylase] <=> ADP + Phosphate + H+ + Carboxybiotin-carboxyl-carrier protein in the cytosol. biotin-carboxyl-carrier-protein:carbon-dioxide ligase (ADP-forming) (EC 6.3.4.14), encoded by 1624__SBML_DOTYSBML_DOT__peg_._130 and 1624__SBML_DOTYSBML_DOT__peg_._1683 and 1624__SBML_DOTYSBML_DOT__peg_._1685.
- Acetyl-CoA + Carboxybiotin-carboxyl-carrier protein => Malonyl-CoA + Holo-[carboxylase] in the cytosol. Acetyl-CoA:carbon-dioxide ligase (ADP-forming) (EC 6.4.1.2), encoded by 1624__SBML_DOTYSBML_DOT__peg_._1681 and 1624__SBML_DOTYSBML_DOT__peg_._1682.
- NADH + H+ + Menaquinone 8 => NAD + Menaquinol 8 in the cytosol. NADH dehydrogenase (menaquinone-8 & 0 protons) (EC 1.6.5.3), encoded by 1624__SBML_DOTYSBML_DOT__peg_._1545 or 1624__SBML_DOTYSBML_DOT__peg_._1546 or 1624__SBML_DOTYSBML_DOT__peg_._2160 or 1624__SBML_DOTYSBML_DOT__peg_._852.
- ADPglucose + glycogen(n-1) <=> ADP + Glycogen in the cytosol. glycogen synthase (ADPGlc) (EC 2.4.1.21), encoded by 1624__SBML_DOTYSBML_DOT__peg_._26.
- Phosphate + Glycogen <=> Glucose-1-phosphate + glycogen(n-1) in the cytosol. 1,4-alpha-glucan-branching enzyme, encoded by 1624__SBML_DOTYSBML_DOT__peg_._25.
- L-Lactate + Menaquinone 8 => Pyruvate + Menaquinol 8 in the cytosol. L-Lactate dehydrogenase (menaquinone) (EC 1.1.2.3), encoded by 1624__SBML_DOTYSBML_DOT__peg_._1269 or 1624__SBML_DOTYSBML_DOT__peg_._1565 or 1624__SBML_DOTYSBML_DOT__peg_._1932.
- NADH + CO2 + PPi + H+ + 2dmmq7 => NAD + 1-4-Dihydroxy-2-naphthoate + all-trans-Heptaprenyl diphosphate in the cytosol. 1,4-dihydroxy-2-naphthoate octaprenyltransferase, no gene assigned.
- Isopentenyldiphosphate + all-trans-Heptaprenyl diphosphate => PPi + H+ + Farnesylfarnesylgeraniol in the cytosol. rxn12008 (EC 2.5.1.-), no gene assigned.
- S-Adenosyl-L-methionine + 2-Demethylmenaquinone 8 => S-Adenosyl-homocysteine + H+ + Menaquinone 8 in the cytosol. S-adenosylmethione:2-demethylmenaquinone methyltransferase, no gene assigned.
- S-Adenosyl-homocysteine + H+ + Menaquinone 7 => S-Adenosyl-L-methionine + 2dmmq7 in the cytosol. S-adenosylmethione:2-demthylmenaquinone methyltransferase (menaquinone 7), no gene assigned.